Cardiolipin Biosynthesis CL(22:6(4Z,7Z,10Z,13Z,16Z,19Z)/20:3(8Z,11Z,14Z)/18:2(9Z,12Z)/18:1(11Z)) (SMP0072634, PW073650)

Organism: Mus musculus
Category: Metabolite Pathway / Metabolic
Propagated by homology from SMP0030216

Reactions and transport
1. NADH + Dihydroxyacetone phosphate + Hydrogen Ion => NAD + Glycerol 3-phosphate; enzyme: Glycerol-3-phosphate dehydrogenase [NAD(+)], cytoplasmic (Gpd1)
2. Docosahexaenoyl-CoA + Glycerol 3-phosphate => Coenzyme A + LPA(22:6(4Z,7Z,10Z,13Z,16Z,19Z)/0:0); enzyme: Glycerol-3-phosphate acyltransferase 1, mitochondrial (Gpam)
3. Dihomo-gamma-Linolenoyl-CoA + LPA(22:6(4Z,7Z,10Z,13Z,16Z,19Z)/0:0) => Coenzyme A + PA(22:6(4Z,7Z,10Z,13Z,16Z,19Z)/20:3(8Z,11Z,14Z)); enzyme: 1-acyl-sn-glycerol-3-phosphate acyltransferase epsilon (Agpat5)
4. Transport: PA(22:6(4Z,7Z,10Z,13Z,16Z,19Z)/20:3(8Z,11Z,14Z)) [Mitochondrial Outer Membrane] => PA(22:6(4Z,7Z,10Z,13Z,16Z,19Z)/20:3(8Z,11Z,14Z)) [Mitochondrial Inner Membrane]
5. Cytidine triphosphate + PA(22:6(4Z,7Z,10Z,13Z,16Z,19Z)/20:3(8Z,11Z,14Z)) => CDP-DG(22:6(4Z,7Z,10Z,13Z,16Z,19Z)/20:3(8Z,11Z,14Z)) + Pyrophosphate; enzyme: Phosphatidate cytidylyltransferase 2 (Cds2); EC 2.7.7.41
6. CDP-DG(22:6(4Z,7Z,10Z,13Z,16Z,19Z)/20:3(8Z,11Z,14Z)) + Glycerol 3-phosphate => PGP(22:6(4Z,7Z,10Z,13Z,16Z,19Z)/20:3(8Z,11Z,14Z)) + Cytidine monophosphate; enzyme: CDP-diacylglycerol--glycerol-3-phosphate 3-phosphatidyltransferase, mitochondrial (Pgs1); EC 2.7.8.5
7. PGP(22:6(4Z,7Z,10Z,13Z,16Z,19Z)/20:3(8Z,11Z,14Z)) + Water => PG(22:6(4Z,7Z,10Z,13Z,16Z,19Z)/20:3(8Z,11Z,14Z)) + Phosphate; enzyme: Phosphatidylglycerophosphatase and protein-tyrosine phosphatase 1 (Ptpmt1)
8. CDP-DG(18:2(9Z,12Z)/18:1(11Z)) + PG(22:6(4Z,7Z,10Z,13Z,16Z,19Z)/20:3(8Z,11Z,14Z)) => CL(22:6(4Z,7Z,10Z,13Z,16Z,19Z)/20:3(8Z,11Z,14Z)/18:2(9Z,12Z)/18:1(11Z)) + Cytidine monophosphate; enzyme: Cardiolipin synthase (CMP-forming) (Crls1)

Linked pathways
Glycolysis via Dihydroxyacetone phosphate

Proteins
Glycerol-3-phosphate acyltransferase 1, mitochondrial (Gpam, Q61586); Phosphatidylglycerophosphatase and protein-tyrosine phosphatase 1 (Ptpmt1, Q66GT5); CDP-diacylglycerol--glycerol-3-phosphate 3-phosphatidyltransferase, mitochondrial (Pgs1, Q8BHF7); Phosphatidate cytidylyltransferase 2 (Cds2, Q99L43); 1-acyl-sn-glycerol-3-phosphate acyltransferase epsilon (Agpat5, Q9D1E8); Cardiolipin synthase (CMP-forming) (Crls1, Q80ZM8); Glycerol-3-phosphate dehydrogenase [NAD(+)], cytoplasmic (Gpd1, P13707)

Metabolites
CDP-DG(18:2(9Z,12Z)/18:1(11Z)); CDP-DG(22:6(4Z,7Z,10Z,13Z,16Z,19Z)/20:3(8Z,11Z,14Z)); CL(22:6(4Z,7Z,10Z,13Z,16Z,19Z)/20:3(8Z,11Z,14Z)/18:2(9Z,12Z)/18:1(11Z)); Coenzyme A; Cytidine monophosphate; Cytidine triphosphate; Dihomo-gamma-Linolenoyl-CoA; Dihydroxyacetone phosphate; Docosahexaenoyl-CoA; Glycerol 3-phosphate; Hydrogen Ion; LPA(22:6(4Z,7Z,10Z,13Z,16Z,19Z)/0:0); NAD; NADH; PA(22:6(4Z,7Z,10Z,13Z,16Z,19Z)/20:3(8Z,11Z,14Z)); PG(22:6(4Z,7Z,10Z,13Z,16Z,19Z)/20:3(8Z,11Z,14Z)); PGP(22:6(4Z,7Z,10Z,13Z,16Z,19Z)/20:3(8Z,11Z,14Z)); Phosphate; Pyrophosphate; Water

Description
Cardiolipin (CL) is an important component of the inner mitochondrial membrane where it constitutes about 20% of the total lipid composition. It is essential for the optimal function of numerous enzymes that are involved in mitochondrial energy metabolism (Wikipedia). Cardiolipin biosynthesis occurs mainly in the mitochondria, but there also exists an alternative synthesis route for CDP-diacylglycerol that takes place in the endoplasmic reticulum. This second route may supplement this pathway. All membrane-localized enzymes are coloured dark green in the image. First, dihydroxyacetone phosphate (or glycerone phosphate) from glycolysis is used by the cytosolic enzyme glycerol-3-phosphate dehydrogenase [NAD(+)] to synthesize sn-glycerol 3-phosphate. Second, the mitochondrial outer membrane enzyme glycerol-3-phosphate acyltransferase esterifies an acyl-group to the sn-1 position of sn-glycerol 3-phosphate to form 1-acyl-sn-glycerol 3-phosphate (lysophosphatidic acid or LPA). Third, the enzyme 1-acyl-sn-glycerol-3-phosphate acyltransferase converts LPA into phosphatidic acid (PA or 1,2-diacyl-sn-glycerol 3-phosphate) by esterifying an acyl-group to the sn-2 position of the glycerol backbone. PA is then transferred to the inner mitochondrial membrane to continue cardiolipin synthesis. Fourth, magnesium-dependent phosphatidate cytidylyltransferase catalyzes the conversion of PA into CDP-diacylglycerol. Fifth, CDP-diacylglycerol--glycerol-3-phosphate 3-phosphatidyltransferase synthesizes phosphatidylglycerophosphate (PGP). Sixth, phosphatidylglycerophosphatase and protein-tyrosine phosphatase dephosphorylates PGP to form phosphatidylglycerol (PG). Last, cardiolipin synthase catalyzes the synthesis of cardiolipin by transferring a phosphatidyl group from a second CDP-diacylglycerol to PG. It requires a divalent metal cation cofactor.

References
PMID 22409430